Arginine and proline metabolism - Dehalococcoides mccartyi CG5
KEGG pathway dmz00330
Organism: Dehalococcoides mccartyi CG5 (Prokaryotes > Bacteria > Chloroflexota > Dehalococcoides)
The steps and any description are KEGG's general ones. This genome's genes are matched to them by orthology.
Class: Metabolism > Amino acid metabolism

## Proline biosynthesis, glutamate => proline (module M00015, complete in this genome)
Step 1: L-Glutamate => L-Glutamyl 5-phosphate. ATP + L-Glutamate <=> ADP + L-Glutamyl 5-phosphate (R00239, EC 2.7.2.11). Catalysed by glutamate 5-kinase: X794_05375.
Step 2: L-Glutamyl 5-phosphate => L-Glutamate 5-semialdehyde. L-Glutamate 5-semialdehyde + Orthophosphate + NADP+ <=> L-Glutamyl 5-phosphate + NADPH + H+ (R03313, EC 1.2.1.41). Catalysed by glutamate-5-semialdehyde dehydrogenase: X794_05410.
Step 3: L-Glutamate 5-semialdehyde <=> (S)-1-Pyrroline-5-carboxylate. L-Glutamate 5-semialdehyde <=> (S)-1-Pyrroline-5-carboxylate + H2O (R03314). Non-enzymatic.
Step 4: (S)-1-Pyrroline-5-carboxylate <=> L-Proline. L-Proline + NADP+ <=> (S)-1-Pyrroline-5-carboxylate + NADPH + H+ (R01251, EC 1.5.1.2). Catalysed by pyrroline-5-carboxylate reductase: X794_00820.

## Further reactions
- (S)-1-Pyrroline-5-carboxylate <=> L-Proline. L-Proline + NAD+ <=> (S)-1-Pyrroline-5-carboxylate + NADH + H+ (R01248, EC 1.5.1.2). Catalysed by pyrroline-5-carboxylate reductase: X794_00820.
- L-1-Pyrroline-3-hydroxy-5-carboxylate => Hydroxyproline. Hydroxyproline + NAD+ <=> L-1-Pyrroline-3-hydroxy-5-carboxylate + NADH + H+ (R03291, EC 1.5.1.2). Catalysed by pyrroline-5-carboxylate reductase: X794_00820.
- L-1-Pyrroline-3-hydroxy-5-carboxylate => Hydroxyproline. Hydroxyproline + NADP+ <=> L-1-Pyrroline-3-hydroxy-5-carboxylate + NADPH + H+ (R03293, EC 1.5.1.2). Catalysed by pyrroline-5-carboxylate reductase: X794_00820.

## Modules complete in this genome
- Proline biosynthesis, glutamate => proline (M00015)
